One subsystem of R_gnavus (behzadk/ParaGEM), a genome-scale metabolic model of an organism or community that the file does not name: 9 reactions and 11 genes.
The model file names no subsystems; reactions are grouped by the subsystem or pathway that their identifiers have in BiGG, VMH, KEGG or MetaCyc, so a group may be only a fragment of its pathway.

reaction | equation | compartment | EC | gene rule | PMID
Alanine racemase | L-Alanine <=> D-Alanine | cytosol | 5.1.1.1 | EDN79066_1 | -
L-alanine transaminase | 2-Oxoglutarate + L-Alanine <=> L-Glutamate + Pyruvate | cytosol | 2.6.1.2 | EDN76856_1 or EDN79114_1 | -
Aspartate transaminase | 2-Oxoglutarate + L-Aspartate <=> L-Glutamate + Oxaloacetate | cytosol | 2.6.1.1 | EDN78546_1 or EDN79114_1 | -
Aspartate semialdehyde dehydrogenase  irreversible | 4-Phospho-L-aspartate + H+ + NADPH => L-Aspartate 4-semialdehyde + NADP+ + Phosphate | cytosol | 1.2.1.11 | EDN76262_1 | -
L-asparaginase | L-Asparagine + H2O => L-Aspartate + Ammonium | periplasm | 3.5.1.38 | EDN78826_1 | -
L-asparaginase | L-Asparagine + H2O => L-Aspartate + Ammonium | cytosol | 3.5.1.38 | EDN78826_1 | -
Asparagine synthase (glutamine-hydrolysing) | L-Aspartate + ATP + L-Glutamine + H2O => AMP + L-Asparagine + L-Glutamate + H+ + Diphosphate | cytosol | 6.3.5.4 | EDN76429_1 or EDN78463_1 or EDN78541_1 | -
Asparagine synthetase | L-Aspartate + ATP + Ammonium => AMP + L-Asparagine + H+ + Diphosphate | cytosol | 6.3.1.1 | EDN78455_1 or EDN78826_1 | -
L-aspartate oxidase | L-Aspartate + H2O + O2 => Hydrogen peroxide + Ammonium + Oxaloacetate | cytosol | 1.4.3.2 | EDN75871_1 | -

Genes: EDN79066_1, EDN76856_1, EDN79114_1, EDN76262_1, EDN78826_1, EDN76429_1, EDN78463_1, EDN78541_1, EDN78455_1, EDN75871_1, EDN78546_1

Subsystem: Alanine and Aspartate Metabolism